D-Glutamine and D-glutamate metabolism in Lactiplantibacillus plantarum
Subsystem of Lactobacillus plantarum strain dm (Tjmoutinho/Lactobacillus), a genome-scale metabolic model of Lactiplantibacillus plantarum. It holds 3 reactions and 3 genes.
The model file names no subsystems; reactions are grouped by the subsystem or pathway that their identifiers have in BiGG, VMH, KEGG or MetaCyc, so a group may be only a fragment of its pathway.

1. glutamate racemase (rxn00193_c), EC 5.1.1.3
   L-Glutamate ⇌ D-Glutamate  (cytosol)
   Genes: 1590_._552_._peg_._1027 or 1590_._552_._peg_._947

2. UDP-N-acetylmuramoyl-L-alanine:D-glutamate ligase(ADP-forming) (rxn02008_c), EC 6.3.2.9
   ATP + D-Glutamate + UDP-N-acetylmuramoyl-L-alanine → ADP + Phosphate + H+ + UDP-N-acetylmuramoyl-L-alanyl-D-glutamate  (cytosol)
   Genes: 1590_._552_._peg_._962

3. UDP-N-acetylmuramate:L-alanine ligase (ADP-forming) (rxn02286_c), EC 6.3.2.8
   ATP + L-Alanine + UDP-MurNAc → ADP + Phosphate + H+ + UDP-N-acetylmuramoyl-L-alanine  (cytosol)

Genes: 1590_._552_._peg_._962, 1590_._552_._peg_._1027, 1590_._552_._peg_._947